One subsystem of GCA_025148125.1 (dienerlab/2026_strain_course), a genome-scale metabolic model of an organism or community that the file does not name: 75 reactions and 5 genes.

- H+ + NADH + (2E)-Dodecenoyl-[acp] => NAD + Dodecanoyl-ACP in the cytosol. Dodecanoyl-[acyl-carrier protein]:malonyl-CoA C-acyltransferase(decarboxylating, oxoacyl- and enoyl-reducing) (EC 1.3.1.9), encoded by CP102267_1_1227.
- H+ + Dodecanoyl-ACP + Malonyl-acyl-carrierprotein- => CO2 + 3-oxotetradecanoyl-acp + ACP in the cytosol. dodecanoyl-[acyl-carrier-protein]:malonyl-[acyl-carrier-protein] C-acyltransferase (decarboxylating) (EC 2.3.1.179, 2.3.1.41), encoded by CP102267_1_1972 or CP102267_1_1973 or CP102267_1_2778 or CP102267_1_2779.
- NADP + HMA <=> H+ + NADPH + 3-oxotetradecanoyl-acp in the cytosol. (3R)-3-Hydroxytetradecanoyl-[acyl-carrier-protein]:NADP+ oxidoreductase (EC 1.1.1.100), encoded by CP102267_1_2779.
- (R)-3-Hydroxybutanoyl-[acyl-carrier protein] => H2O + But-2-enoyl-[acyl-carrier protein] in the cytosol. (3R)-3-Hydroxybutanoyl-[acyl-carrier-protein] hydro-lyase (EC 4.2.1.59), no gene assigned.
- H+ + NADH + But-2-enoyl-[acyl-carrier protein] => NAD + Butyryl-ACP in the cytosol. Butyryl-[acyl-carrier protein]:malonyl-CoA C-acyltransferase(decarboxylating, oxoacyl- and enoyl-reducing) (EC 1.3.1.9), encoded by CP102267_1_1227.
- H+ + Butyryl-ACP + Malonyl-acyl-carrierprotein- => CO2 + 3-Oxohexanoyl-[acp] + ACP in the cytosol. butyryl-[acyl-carrier protein]:malonyl-[acyl-carrier-protein] C-acyltransferase (decarboxylating) (EC 2.3.1.179, 2.3.1.41), encoded by CP102267_1_1972 or CP102267_1_1973 or CP102267_1_2778 or CP102267_1_2779.
- NADP + D-3-Hydroxyhexanoyl-[acp] <=> H+ + NADPH + 3-Oxohexanoyl-[acp] in the cytosol. (3R)-3-Hydroxyhexanoyl-[acyl-carrier-protein]:NADP+ oxidoreductase (EC 1.1.1.100), encoded by CP102267_1_2779.
- (R)-3-Hydroxyacyl-[acyl-carrier protein] <=> H2O + But-2-enoyl-[acyl-carrier protein] in the cytosol. 3-hydroxyacyl-[acyl-carrier-protein] dehydratase (n-C4:0) (EC 4.2.1.59), no gene assigned.
- D-3-Hydroxyhexanoyl-[acp] <=> H2O + (2E)-Hexenoyl-[acp] in the cytosol. (3R)-3-Hydroxybutanoyl-[acyl-carrier-protein] hydro-lyase (EC 2.3.1.85, 2.3.1.86), encoded by CP102267_1_2779.
- H+ + NADH + (2E)-Hexenoyl-[acp] => NAD + Hexanoyl-ACP in the cytosol. Hexanoyl-[acyl-carrier protein]:malonyl-CoA C-acyltransferase(decarboxylating, oxoacyl- and enoyl-reducing) (EC 1.3.1.9), encoded by CP102267_1_1227.
- H+ + Hexanoyl-ACP + Malonyl-acyl-carrierprotein- => CO2 + 3-oxooctanoyl-acp + ACP in the cytosol. hexanoyl-[acyl-carrier protein]:malonyl-[acyl-carrier-protein] C-acyltransferase (decarboxylating) (EC 2.3.1.179, 2.3.1.41), encoded by CP102267_1_1972 or CP102267_1_1973 or CP102267_1_2778 or CP102267_1_2779.
- NADP + (R)-3-Hydroxyoctanoyl-[acyl-carrier protein] <=> H+ + NADPH + 3-oxooctanoyl-acp in the cytosol. (3R)-3-Hydroxyoctanoyl-[acyl-carrier-protein]:NADP+ oxidoreductase (EC 1.1.1.100), encoded by CP102267_1_2779.
- R-3-hydroxypalmitoyl-acyl-carrierprotein- <=> H2O + (2E)-Hexadecenoyl-[acp] in the cytosol. (3R)-3-Hydroxypalmitoyl-[acyl-carrier-protein] hydro-lyase (EC 2.3.1.85, 2.3.1.86), encoded by CP102267_1_2779.
- H+ + NADH + (2E)-Hexadecenoyl-[acp] => NAD + hexadecanoyl-acp in the cytosol. Hexadecanoyl-[acyl-carrier protein]:malonyl-CoA C-acyltransferase(decarboxylating, oxoacyl- and enoyl-reducing) (EC 1.3.1.9), encoded by CP102267_1_1227.
- H+ + NADH + (2E)-Hexadecenoyl-[acp] => NAD + Palmitoyl-ACP in the cytosol. trans hexadecenoyl-[acp] reductase (EC 1.3.1.9), encoded by CP102267_1_1227.
- H+ + Malonyl-acyl-carrierprotein- + Palmitoyl-ACP => CO2 + ACP + 3-Oxooctadecanoyl-[acyl-carrier protein] in the cytosol. 3-oxoacyl-[acyl-carrier-protein] synthase (n-C18:0) (EC 2.3.1.179, 2.3.1.41), encoded by CP102267_1_1972 or CP102267_1_1973 or CP102267_1_2778.
- H+ + NADPH + 3-Oxooctadecanoyl-[acyl-carrier protein] <=> NADP + R-3-Hydroxyoctadecanoyl-acyl-carrierprotein- in the cytosol. 3-oxoacyl-[acyl-carrier-protein] reductase (n-C18:0) (EC 1.1.1.100), encoded by CP102267_1_2779.
- R-3-Hydroxyoctadecanoyl-acyl-carrierprotein- => H2O + trans-octadec-2-enoyl-[acyl-carrier protein] in the cytosol. 3-hydroxyacyl-[acyl-carrier-protein] dehydratase (n-C18:0) (EC 4.2.1.59), no gene assigned.
- (R)-3-Hydroxyoctanoyl-[acyl-carrier protein] => H2O + (2E)-Octenoyl-[acp] in the cytosol. (3R)-3-Hydroxybutanoyl-[acyl-carrier-protein] hydro-lyase (EC 2.3.1.85, 2.3.1.86), encoded by CP102267_1_2779.
- H+ + NADH + (2E)-Octenoyl-[acp] => NAD + Octanoyl-ACP in the cytosol. Octanoyl-[acyl-carrier protein]:malonyl-CoA C-acyltransferase(decarboxylating, oxoacyl- and enoyl-reducing) (EC 1.3.1.9), encoded by CP102267_1_1227.
- H+ + Octanoyl-ACP + Malonyl-acyl-carrierprotein- => CO2 + 3-oxodecanoyl-acp + ACP in the cytosol. Octanoyl-[acyl-carrier protein]:malonyl-[acyl-carrier-protein] C-acyltransferase (decarboxylating) (EC 2.3.1.179, 2.3.1.41), encoded by CP102267_1_1972 or CP102267_1_1973 or CP102267_1_2778 or CP102267_1_2779.
- H+ + NADPH + 3-oxodecanoyl-acp => NADP + (R)-3-Hydroxydecanoyl-[acyl-carrier protein] in the cytosol. (3R)-3-Hydroxydecanoyl-[acyl-carrier-protein]:NADP+ oxidoreductase (EC 1.1.1.100), encoded by CP102267_1_2779.
- (R)-3-Hydroxydecanoyl-[acyl-carrier protein] <=> H2O + (2E)-Decenoyl-[acp] in the cytosol. (3R)-3-Hydroxybutanoyl-[acyl-carrier-protein] hydro-lyase (EC 2.3.1.85, 2.3.1.86), encoded by CP102267_1_2779.
- H+ + NADH + (2E)-Decenoyl-[acp] => NAD + Decanoyl-ACP in the cytosol. Decanoyl-[acyl-carrier protein]:malonyl-CoA C-acyltransferase(decarboxylating, oxoacyl- and enoyl-reducing) (EC 1.3.1.9), encoded by CP102267_1_1227.
- H+ + Decanoyl-ACP + Malonyl-acyl-carrierprotein- => CO2 + 3-oxododecanoyl-acp + ACP in the cytosol. Decanoyl-[acyl-carrier protein]:malonyl-[acyl-carrier-protein] C-acyltransferase (decarboxylating) (EC 2.3.1.179, 2.3.1.41), encoded by CP102267_1_1972 or CP102267_1_1973 or CP102267_1_2778 or CP102267_1_2779.
- NADP + D-3-Hydroxydodecanoyl-[acp] <=> H+ + NADPH + 3-oxododecanoyl-acp in the cytosol. (3R)-3-Hydroxydodecanoyl-[acyl-carrier-protein]:NADP+ oxidoreductase (EC 1.1.1.100), encoded by CP102267_1_2779.
- HMA <=> H2O + (2E)-Tetradecenoyl-[acp] in the cytosol. (3R)-3-Hydroxypalmitoyl-[acyl-carrier-protein] hydro-lyase (EC 2.3.1.85, 2.3.1.86), encoded by CP102267_1_2779.
- H+ + NADH + (2E)-Tetradecenoyl-[acp] => NAD + Myristoyl-ACP in the cytosol. Tetradecanoyl-[acyl-carrier protein]:malonyl-CoA C-acyltransferase(decarboxylating, oxoacyl- and enoyl-reducing) (EC 1.3.1.9), encoded by CP102267_1_1227.
- H+ + Myristoyl-ACP + Malonyl-acyl-carrierprotein- => CO2 + 3-oxohexadecanoyl-acp + ACP in the cytosol. Tetradecanoyl-[acyl-carrier protein]:malonyl-[acyl-carrier-protein] C-acyltransferase (decarboxylating) (EC 2.3.1.179, 2.3.1.41), encoded by CP102267_1_1972 or CP102267_1_1973 or CP102267_1_2778 or CP102267_1_2779.
- NADP + R-3-hydroxypalmitoyl-acyl-carrierprotein- <=> H+ + NADPH + 3-oxohexadecanoyl-acp in the cytosol. (3R)-3-Hydroxypalmitoyl-[acyl-carrier-protein]:NADP+ oxidoreductase (EC 1.1.1.100), encoded by CP102267_1_2779.
- NADP + (R)-3-Hydroxybutanoyl-[acyl-carrier protein] <=> H+ + NADPH + Acetoacetyl-ACP in the cytosol. (3R)-3-Hydroxybutanoyl-[acyl-carrier protein]:NADP+ oxidoreductase (EC 1.1.1.100), encoded by CP102267_1_2779.
- H+ + Malonyl-acyl-carrierprotein- + Acetyl-ACP => CO2 + Acetoacetyl-ACP + ACP in the cytosol. Acyl-[acyl-carrier-protein]:malonyl-[acyl-carrier-protein] C-acyltransferase (decarboxylating) (EC 2.3.1.179, 2.3.1.41), encoded by CP102267_1_1972 or CP102267_1_1973 or CP102267_1_2778 or CP102267_1_2779.
- H+ + NADPH + 4-methyl-3-oxo-hexanoyl-ACP <=> NADP + 4-methyl-3-hydroxy-hexanoyl-ACP in the cytosol. 4-methyl-3-oxo-hexanoyl-ACP:NADP+ oxidoreductase (EC 1.1.1.100), encoded by CP102267_1_2779.
- H+ + NADPH + 6-methyl-3-oxo-octanoyl-ACP <=> NADP + 6-methyl-3-hydroxy-octanoyl-ACP in the cytosol. 6-methyl-3-oxo-octanoyl-ACP:NADP+ oxidoreductase (EC 1.1.1.100), encoded by CP102267_1_2779.
- H+ + NADPH + 8-methyl-3-oxo-decanoyl-ACP <=> NADP + 8-methyl-3-hydroxy-decanoyl-ACP in the cytosol. 8-methyl-3-oxo-decanoyl-ACP:NADP+ oxidoreductase (EC 1.1.1.100), encoded by CP102267_1_2779.
- H+ + NADPH + 10-methyl-3-oxo-dodecanoyl-ACP <=> NADP + 10-methyl-3-hydroxy-dodecanoyl-ACP in the cytosol. 10-methyl-3-oxo-dodecanoyl-ACP:NADP+ oxidoreductase (EC 1.1.1.100), encoded by CP102267_1_2779.
- H+ + NADPH + 12-methyl-3-oxo-tetra-decanoyl-ACP <=> NADP + 12-methyl-3-hydroxy-tetra-decanoyl-ACP in the cytosol. 12-methyl-3-oxo-tetra-decanoyl-ACP:NADP+ oxidoreductase (EC 1.1.1.100), encoded by CP102267_1_2779.
- H+ + NADPH + 14-methyl-3-oxo-hexa-decanoyl-ACP <=> NADP + 14-methyl-3-hydroxy-hexa-decanoyl-ACP in the cytosol. 14-methyl-3-oxo-hexa-decanoyl-ACP:NADP+ oxidoreductase (EC 1.1.1.100), encoded by CP102267_1_2779.
- H+ + NADPH + 5-methyl-3-oxo-hexanoyl-ACP <=> NADP + 5-methyl-3-hydroxy-hexanoyl-ACP in the cytosol. 5-methyl-3-oxo-hexanoyl-ACP:NADP+ oxidoreductase (EC 1.1.1.100), encoded by CP102267_1_2779.
- H+ + NADPH + 7-methyl-3-oxo-octanoyl-ACP <=> NADP + 7-methyl-3-hydroxy-octanoyl-ACP in the cytosol. 7-methyl-3-oxo-octanoyl-ACP:NADP+ oxidoreductase (EC 1.1.1.100), encoded by CP102267_1_2779.
- H+ + NADPH + 9-methyl-3-oxo-decanoyl-ACP <=> NADP + 9-methyl-3-hydroxy-decanoyl-ACP in the cytosol. 9-methyl-3-oxo-decanoyl-ACP:NADP+ oxidoreductase (EC 1.1.1.100), encoded by CP102267_1_2779.
- H+ + NADPH + 11-methyl-3-oxo-dodecanoyl-ACP <=> NADP + 11-methyl-3-hydroxy-dodecanoyl-ACP in the cytosol. 11-methyl-3-oxo-dodecanoyl-ACP:NADP+ oxidoreductase (EC 1.1.1.100), encoded by CP102267_1_2779.
- H+ + NADPH + 13-methyl-3-oxo-tetra-decanoyl-ACP <=> NADP + 13-methyl-3-hydroxy-tetra-decanoyl-ACP in the cytosol. 13-methyl-3-oxo-tetra-decanoyl-ACP:NADP+ oxidoreductase (EC 1.1.1.100), encoded by CP102267_1_2779.
- H+ + NADPH + 15-methyl-3-oxo-hexa-decanoyl-ACP <=> NADP + 15-methyl-3-hydroxy-hexa-decanoyl-ACP in the cytosol. 15-methyl-3-oxo-hexa-decanoyl-ACP:NADP+ oxidoreductase (EC 1.1.1.100), encoded by CP102267_1_2779.
- H+ + NADPH + 4-methyl-3-oxo-pentanoyl-ACP <=> NADP + 4-methyl-3-hydroxy-pentanoyl-ACP in the cytosol. 4-methyl-3-oxo-pentanoyl-ACP:NADP+ oxidoreductase (EC 1.1.1.100), encoded by CP102267_1_2779.
- H+ + NADPH + 6-methyl-3-oxo-heptanoyl-ACP <=> NADP + 6-methyl-3-hydroxy-heptanoyl-ACP in the cytosol. 6-methyl-3-oxo-heptanoyl-ACP:NADP+ oxidoreductase (EC 1.1.1.100), encoded by CP102267_1_2779.
- H+ + NADPH + 8-methyl-3-oxo-nonanoyl-ACP <=> NADP + 8-methyl-3-hydroxy-nonanoyl-ACP in the cytosol. 8-methyl-3-oxo-nonanoyl-ACP:NADP+ oxidoreductase (EC 1.1.1.100), encoded by CP102267_1_2779.
- H+ + NADPH + 10-methyl-3-oxo-undecanoyl-ACP <=> NADP + 10-methyl-3-hydroxy-undecanoyl-ACP in the cytosol. 10-methyl-3-oxo-undecanoyl-ACP:NADP+ oxidoreductase (EC 1.1.1.100), encoded by CP102267_1_2779.
- H+ + NADPH + 12-methyl-3-oxo-tridecanoyl-ACP <=> NADP + 12-methyl-3-hydroxy-tridecanoyl-ACP in the cytosol. 12-methyl-3-oxo-tridecanoyl-ACP:NADP+ oxidoreductase (EC 1.1.1.100), encoded by CP102267_1_2779.
- H+ + NADPH + 14-methyl-3-oxo-pentadecanoyl-ACP <=> NADP + 14-methyl-3-hydroxy-pentadecanoyl-ACP in the cytosol. 14-methyl-3-oxo-pentadecanoyl-ACP:NADP+ oxidoreductase (EC 1.1.1.100), encoded by CP102267_1_2779.
- H+ + NADPH + 3-Oxooctodecanoyl-ACP <=> NADP + 3-Hydroxyoctodecanoyl-ACP in the cytosol. 3-Hydroxyoctodecanoyl-ACP:NADP+ oxidoreductase (EC 1.1.1.100), encoded by CP102267_1_2779.
- H+ + NADH + trans-2,3-Dehydroacyl-[acyl-carrier protein] => NAD + Acyl-[acyl-carrier protein] in the cytosol. acyl-[acyl-carrier-protein]:NAD+ oxidoreductase (EC 1.3.1.9), encoded by CP102267_1_1227.
- R-3-hydroxypalmitoyl-acyl-carrierprotein- <=> H2O + 2-Hexadecenoyl-[acyl-carrier protein] in the cytosol. (3R)-3-Hydroxypalmitoyl-[acyl-carrier protein] hydro-lyase (EC 4.2.1.59), no gene assigned.
- H+ + NADH + (2E)-Octadecenoyl-[acp] => NAD + Stearoyl-[acyl-carrier protein] in the cytosol. rxn07579 (EC 1.3.1.9), encoded by CP102267_1_1227.
- H+ + Malonyl-acyl-carrierprotein- + cis-dec-3-enoyl-[acyl-carrier protein] => CO2 + ACP + 3-oxo-cis-dodec-5-enoyl-[acyl-carrier protein] in the cytosol. 3-oxoacyl-[acyl-carrier-protein] synthase (n-C12:1) (EC 2.3.1.179, 2.3.1.41), encoded by CP102267_1_1972 or CP102267_1_1973 or CP102267_1_2778.
- H+ + NADPH + 3-oxo-cis-dodec-5-enoyl-[acyl-carrier protein] <=> NADP + (R)-3-hydroxy-cis-dodec-5-enoyl-[acyl-carrier protein] in the cytosol. 3-oxoacyl-[acyl-carrier-protein] reductase (n-C12:1) (EC 1.1.1.100), encoded by CP102267_1_2779.
- (R)-3-hydroxy-cis-dodec-5-enoyl-[acyl-carrier protein] => H2O + trans-3-cis-5-dodecenoyl-[acyl-carrier protein] in the cytosol. 3-hydroxyacyl-[acyl-carrier-protein] dehydratase (n-C12:1) (EC 4.2.1.59), no gene assigned.
- H+ + NADH + trans-3-cis-5-dodecenoyl-[acyl-carrier protein] <=> NAD + cis-dodec-5-enoyl-[acyl-carrier protein] in the cytosol. enoyl-[acyl-carrier-protein] reductase (NADH) (n-C12:1) (EC 1.3.1.9), encoded by CP102267_1_1227.
- H+ + Malonyl-acyl-carrierprotein- + cis-dodec-5-enoyl-[acyl-carrier protein] => CO2 + ACP + 3-oxo-cis-myristol-7-eoyl-[acyl-carrier protein] in the cytosol. 3-oxoacyl-[acyl-carrier-protein] synthase (n-C14:1) (EC 2.3.1.179, 2.3.1.41), encoded by CP102267_1_1972 or CP102267_1_1973 or CP102267_1_2778.
- H+ + NADPH + 3-oxo-cis-myristol-7-eoyl-[acyl-carrier protein] <=> NADP + (R)-3-hydroxy-cis-myristol-7-eoyl-[acyl-carrier protein] in the cytosol. 3-oxoacyl-[acyl-carrier-protein] reductase (n-C14:1) (EC 1.1.1.100), encoded by CP102267_1_2779.
- (R)-3-hydroxy-cis-myristol-7-eoyl-[acyl-carrier protein] => H2O + trans-3-cis-7-myristoleoyl-[acyl-carrier protein] in the cytosol. 3-hydroxyacyl-[acyl-carrier-protein] dehydratase (n-C14:1) (EC 4.2.1.59), no gene assigned.
- H+ + NADH + trans-3-cis-7-myristoleoyl-[acyl-carrier protein] <=> NAD + Tetradecenoyl-ACP in the cytosol. enoyl-[acyl-carrier-protein] reductase (NADH) (n-C14:1) (EC 1.3.1.9), encoded by CP102267_1_1227.
- H+ + Malonyl-acyl-carrierprotein- + Tetradecenoyl-ACP => CO2 + ACP + 3-oxo-cis-palm-9-eoyl-[acyl-carrier protein] in the cytosol. 3-oxoacyl-[acyl-carrier-protein] synthase (n-C16:1) (EC 2.3.1.179, 2.3.1.41), encoded by CP102267_1_1972 or CP102267_1_1973 or CP102267_1_2778.
- H+ + NADPH + 3-oxo-cis-palm-9-eoyl-[acyl-carrier protein] <=> NADP + (R)-3-hydroxy-cis-palm-9-eoyl-[acyl-carrier protein] in the cytosol. 3-oxoacyl-[acyl-carrier-protein] reductase (n-C16:1) (EC 1.1.1.100), encoded by CP102267_1_2779.
- (R)-3-hydroxy-cis-palm-9-eoyl-[acyl-carrier protein] => H2O + trans-3-cis-9-palmitoleoyl-[acyl-carrier protein] in the cytosol. 3-hydroxyacyl-[acyl-carrier-protein] dehydratase (n-C16:1) (EC 4.2.1.59), no gene assigned.
- H+ + NADH + trans-3-cis-9-palmitoleoyl-[acyl-carrier protein] <=> NAD + Hexadecenoyl-ACP in the cytosol. enoyl-[acyl-carrier-protein] reductase (NADH) (n-C16:1) (EC 1.3.1.9), encoded by CP102267_1_1227.
- H+ + Malonyl-acyl-carrierprotein- + Hexadecenoyl-ACP => CO2 + ACP + 3-oxo-cis-vacc-11-enoyl-[acyl-carrier protein] in the cytosol. 3-oxoacyl-[acyl-carrier-protein] synthase (n-C18:1) (EC 2.3.1.179, 2.3.1.41), encoded by CP102267_1_1972 or CP102267_1_1973 or CP102267_1_2778.
- H+ + NADPH + 3-oxo-cis-vacc-11-enoyl-[acyl-carrier protein] <=> NADP + (R)-3-hydroxy-cis-vacc-11-enoyl-[acyl-carrier protein] in the cytosol. 3-oxoacyl-[acyl-carrier-protein] reductase (n-C18:1) (EC 1.1.1.100), encoded by CP102267_1_2779.
- (R)-3-hydroxy-cis-vacc-11-enoyl-[acyl-carrier protein] => H2O + trans-3-cis-11-vacceoyl-[acyl-carrier protein] in the cytosol. 3-hydroxyacyl-[acyl-carrier-protein] dehydratase (n-C18:1) (EC 4.2.1.59), no gene assigned.
- H+ + NADH + trans-3-cis-11-vacceoyl-[acyl-carrier protein] <=> NAD + Octadecenoyl-ACP in the cytosol. enoyl-[acyl-carrier-protein] reductase (NADH) (n-C18:1) (EC 1.3.1.9), encoded by CP102267_1_1227.
- 12 H+ + 8 NADPH + 4 Malonyl-acyl-carrierprotein- + Iso-C6:0 ACP => 4 H2O + 4 CO2 + 8 NADP + 4 ACP + Iso-C14:0 ACP in the cytosol. b-ketoacyl synthetase (Iso-C14:0) (EC 2.3.1.179, 2.3.1.41), encoded by CP102267_1_1972 or CP102267_1_1973 or CP102267_1_2778.
- 12 H+ + 8 NADPH + 4 Malonyl-acyl-carrierprotein- + Iso-C7:0 ACP => 4 H2O + 4 CO2 + 8 NADP + 4 ACP + iso-C15:0 ACP in the cytosol. b-ketoacyl synthetase (Iso-C15:0) (EC 2.3.1.179, 2.3.1.41), encoded by CP102267_1_1972 or CP102267_1_1973 or CP102267_1_2778.
- 15 H+ + 10 NADPH + 5 Malonyl-acyl-carrierprotein- + Fatty Acid (n-C5:0 ACP) => 5 H2O + 5 CO2 + 10 NADP + 5 ACP + pentadecanoyl-ACP (n-C15:0ACP) in the cytosol. b-ketoacyl synthetase (C15:0) (EC 2.3.1.179, 2.3.1.41), encoded by CP102267_1_1972 or CP102267_1_1973 or CP102267_1_2778.
- 15 H+ + 10 NADPH + 5 Malonyl-acyl-carrierprotein- + Iso-C6:0 ACP => 5 H2O + 5 CO2 + 10 NADP + 5 ACP + Iso-C16:0 ACP in the cytosol. b-ketoacyl synthetase (Iso-C16:0) (EC 2.3.1.179, 2.3.1.41), encoded by CP102267_1_1972 or CP102267_1_1973 or CP102267_1_2778.
- 18 H+ + 12 NADPH + 6 Malonyl-acyl-carrierprotein- + Fatty Acid (n-C5:0 ACP) => 6 H2O + 6 CO2 + 12 NADP + 6 ACP + heptadecanoyl-ACP (n-C17:0ACP) in the cytosol. b-ketoacyl synthetase (C17:0) (EC 2.3.1.179, 2.3.1.41), encoded by CP102267_1_1972 or CP102267_1_1973 or CP102267_1_2778.

Genes: CP102267_1_1227, CP102267_1_2779, CP102267_1_1972, CP102267_1_1973, CP102267_1_2778

Subsystem: 8-amino-7-oxononanoate biosynthesis I